AGORA2 Sarcina nov ERR2221238: Butanoate metabolism
Organism: Sarcina nov ERR2221238
3 reactions and 3 genes.

reaction | equation | compartment | EC | gene rule | PMID
acyl-CoA dehydrogenase (butanoyl-CoA) | crotonoyl-CoA(4-) + H+ + NADH <=> Butanoyl-CoA + NAD+ | cytosol | 1.3.8.1 | ERR2221238.contigs.RAST.CDS.1113 | -
Butyrate kinase, reversible | ATP + Butyrate <=> ADP + Butanoyl phosphate | cytosol | 2.7.2.7 | ERR2221238.contigs.RAST.CDS.3610 | -
acetoacetyl-CoA reductase | Acetoacetyl-CoA + H+ + NADPH <=> (S)-3-hydroxybutanoyl-CoA(4-) + NADP+ | cytosol | 1.1.1.36 | ERR2221238.contigs.RAST.CDS.1116 | -